AGORA2 Enterococcus faecium H17575: Plant polysaccharide degradation
Organism: Enterococcus faecium H17575
8 reactions and 4 genes.

reaction | equation | compartment | EC | gene rule | PMID
ARABASE3e: arabinotriose arabinosidase | Arabinotriose + 2 H2O => 3 L-arabinose | extracellular space | 3.2.1.55 | SIA_RS06015 or SIA_RS05990 | -
KESTOASEe: Beta-2-1 fructan degradation, extracellular | 2 H2O + Kestose (2 fru, 1 glc inulin-type fructo-oligosaccharide) => 2 D-Fructose + D-glucose | extracellular space | 3.2.1.65 | - | -
KESTOPTASEe: Beta-2-1 fructan degradation, extracellular | 4 H2O + Kestopentaose (4 fru, 1 glc inulin-type fructo-oligosaccharide) => 4 D-Fructose + D-glucose | extracellular space | 3.2.1.65 | - | -
KESTOTTRASEe: Beta-2-1 fructan degradation, extracellular | 3 H2O + Kestotetraose (3 fru, 1 glc inulin-type fructo-oligosaccharide) => 3 D-Fructose + D-glucose | extracellular space | 3.2.1.65 | - | -
STYSGH: a-galactosidase (stachyose) | H2O + Stachyose <=> D-Galactose + Raffinose | cytosol | 3.2.1.22 | SIA_RS08140 | -
RAFGH: Raffinose galactohydrolase | H2O + Raffinose => D-Galactose + Sucrose | cytosol | 3.2.1.22 | SIA_RS08140 | -
RAFH: raffinose hydrolyzing enzyme | H2O + Raffinose => D-Fructose + Melibiose | cytosol | 3.2.1.26 | SIA_RS04425 | -
GALS3: a-galactosidase (melibiose) | H2O + Melibiose => D-Galactose + D-glucose | cytosol | 3.2.1.22 | SIA_RS08140 | -